Lactobacillus plantarum strain FlyG11.1.6 (Tjmoutinho/Lactobacillus): Geraniol degradation
Organism: Lactiplantibacillus plantarum
3 reactions and 1 gene.
The model file names no subsystems; reactions are grouped by the subsystem or pathway that their identifiers have in BiGG, VMH, KEGG or MetaCyc, so a group may be only a fragment of its pathway.

1. rxn07875, EC 1.2.1.-, 1.2.1.86
   H2O + NAD + Geranial ⇌ NADH + 2 H+ + Geranic acid  (cytosol)
   Genes: 1590_._613_._peg_._1853

2. rxn07876, EC 1.2.1.-
   H2O + NAD + (R)-(+)-Citronellal ⇌ NADH + 2 H+ + Citronellate  (cytosol)
   Genes: 1590_._613_._peg_._1853

3. rxn07885, EC 1.2.1.-
   H2O + NAD + (S)-(-)-Citronellal ⇌ NADH + 2 H+ + Citronellate  (cytosol)
   Genes: 1590_._613_._peg_._1853